Published model iJN746: Transport, Outer Membrane
Organism: Pseudomonas putida KT2440
15 reactions and 4 genes.
The model file names no subsystems; reactions are grouped by the subsystem or pathway that their identifiers have in BiGG, VMH, KEGG or MetaCyc, so a group may be only a fragment of its pathway.

1. ketogluconate transport via diffusion (extracellular to periplasm)
   2-Dehydro-D-gluconate [extraorganism] <=> 2-Dehydro-D-gluconate [periplasm]

2. DHCINM transport via diffusion (extracellular to periplasm)
   3,4-Dihydroxy-trans-cinnamate [extraorganism] <=> 3,4-Dihydroxy-trans-cinnamate [periplasm]

3. 4-Hydroxybenzoate transport (extracellular)
   4-Hydroxybenzoate [extraorganism] <=> 4-Hydroxybenzoate [periplasm]

4. Benzoate transport via diffusion (extracellular to periplasm)
   Benzoate [extraorganism] <=> Benzoate [periplasm]
   Genes: PP_3168

5. catechol transport via diffusion (extracellular to periplasm)
   Catechol [extraorganism] <=> Catechol [periplasm]

6. conyferyl alcohol transport via diffusion (extracellular to periplasm)
   Coniferol [extraorganism] <=> Coniferol [periplasm]

7. ferulate transport via diffusion (extracellular to periplasm)
   Ferulate [extraorganism] <=> Ferulate [periplasm]

8. Gallate outer membrane porin transport
   Gallic acid [extraorganism] <=> Gallic acid [periplasm]

9. m-xylene  outer membrane porin transport
   m-Xylene [extraorganism] <=> m-Xylene [periplasm]

10. pentasulfonate transport via diffusion (extracellular to periplasm)
   pentanesulfonate [extraorganism] <=> pentanesulfonate [periplasm]
   Genes: PP_0234

11. p-xylene  outer membrane porin transport
   p-methyltoluene [extraorganism] <=> p-methyltoluene [periplasm]

12. T4HCINNM transport via diffusion (extracellular to periplasm)
   trans-4-Hydroxycinnamate [extraorganism] <=> trans-4-Hydroxycinnamate [periplasm]

13. toluene  outer membrane porin transport
   Toluene [extraorganism] <=> Toluene [periplasm]
   Genes: pWW0_127

14. Vanillin transport via diffusion (extracellular to periplasm)
   Vanillin [extraorganism] <=> Vanillin [periplasm]
   Genes: PP_3739

15. Vanillate transport via diffusion (extracellular to periplasm)
   Vanillate [extraorganism] <=> Vanillate [periplasm]
   Genes: PP_3739

Genes: PP_3168, PP_0234, pWW0_127, PP_3739